One subsystem of Mergem of iABA974 (mergem v1.1.0) (AzizBenA/iABA974_SoF1_GEM), a genome-scale metabolic model of an organism or community that the file does not name: 3 reactions and 3 genes.
The model file names no subsystems; reactions are grouped by the subsystem or pathway that their identifiers have in BiGG, VMH, KEGG or MetaCyc, so a group may be only a fragment of its pathway.

1. Choline dehydrogenase, EC 1.1.1.1
   Choline + NAD+ -> Betaine aldehyde + H+ + NADH  (cytosol)
   Genes: AAFOLC_10300
   Rhea 33051, 33052; KEGG R08557; MetaNetX MNXR96697

2. G glutamyltransferase, EC 2.3.2.2
   L-Alanine + Reduced glutathione -> Cys Gly + 5 L Glutamyl L alanine  (cytosol)
   Genes: AAFOLC_08735 or AAFOLC_20820
   MetaNetX MNXR100451, MNXR145136

3. NH4OH dissociation
   H+ + Ammonium hydroxide <-> H2O + Ammonium  (cytosol)
   MetaNetX MNXR101949

Subsystem: Other Amino Acid Metabolism